Cofactor and Prosthetic Group Biosynthesis in an organism or community that the file does not name
Subsystem of iHsaEC21_clean (MSBIDynamics/HMPV-Host-VBOF), a genome-scale metabolic model of an organism or community that the file does not name. It holds 14 reactions and 13 genes.
The model file names no subsystems; reactions are grouped by the subsystem or pathway that their identifiers have in BiGG, VMH, KEGG or MetaCyc, so a group may be only a fragment of its pathway.

1. dephospho-CoA kinase (DPCOAK), EC 2.7.1.24
   Dephospho-CoA + ATP => H+ + Coenzyme A + ADP  (CCO-CYTOSOL)
   Genes: COASY

2. gamma-glutamylcysteine synthetase (GLUCYS), EC 6.3.2.2
   L-cysteine + glutamate + ATP => gamma-L-Glutamyl-L-cysteine + ADP + Phosphate + H+  (CCO-CYTOSOL)
   Genes: GCLC and GCLM

3. glutathione synthetase (GTHS), EC 6.3.2.3
   glycine + gamma-L-Glutamyl-L-cysteine + ATP => Reduced glutathione + ADP + Phosphate + H+  (CCO-CYTOSOL)
   Genes: GSS

4. NAD nucleosidase (NADN), EC 3.5.1.-, 3.2.2.5, 3.2.2.6
   H2O + Nicotinamide adenine dinucleotide => ADP-D-ribose + nicotinamide + H+  (CCO-CYTOSOL)

5. pantothenate kinase (PNTK), EC 2.7.1.33
   (R)-Pantothenate + ATP => D-4'-Phosphopantothenate + ADP + H+  (CCO-CYTOSOL)
   Genes: PANK2 or PANK2 or PANK1 or PANK2 or PANK2 or PANK4 or PANK3 or PANK1 or PANK1

6. phosphopantothenoylcysteine decarboxylase (PPCDC), EC 4.1.1.36
   H+ + N-((R)-4-Phosphopantothenoyl)-L-cysteine => CO2 + Pantetheine 4'-phosphate  (CCO-CYTOSOL)
   Genes: PPCDC

7. riboflavin kinase (RBFK), EC 2.7.1.26
   Riboflavin + ATP => FMN + ADP + H+  (CCO-CYTOSOL)
   Genes: RFK

8. ribosylnicotinamide kinase (RNMK), EC 2.7.1.22
   ATP + N-Ribosylnicotinamide => ADP + H+ + NMN  (CCO-CYTOSOL)
   Genes: NMRK1

9. hypothetical enyme (HYPOE), EC 3.1.3.74
   H2O + Pyridoxamine 5'-phosphate => Pyridoxamine + Phosphate  (CCO-CYTOSOL)
   Genes: PDXP

10. pyridoxamine kinase (PYDAMK), EC 2.7.1.35
   ATP + Pyridoxamine => ADP + H+ + Pyridoxamine 5'-phosphate  (CCO-CYTOSOL)
   Genes: PDXK

11. Pyridoxine 5-phosphate phosphatase (PDXPP), EC 3.1.3.74
   H2O + Pyridoxine 5'-phosphate => Pyridoxine + Phosphate  (CCO-CYTOSOL)
   Genes: PDXP

12. pyridoxine kinase (PYDXNK), EC 2.7.1.35
   ATP + Pyridoxine => ADP + H+ + Pyridoxine 5'-phosphate  (CCO-CYTOSOL)
   Genes: PDXK

13. pyridoxal kinase (PYDXK), EC 2.7.1.35
   ATP + pyridoxal => Pyridoxal 5'-phosphate + ADP + H+  (CCO-CYTOSOL)
   Genes: PDXK

14. Pyridoxal 5-phosphate phosphatase (PYDXPP), EC 3.1.3.74
   H2O + Pyridoxal 5'-phosphate => pyridoxal + Phosphate  (CCO-CYTOSOL)
   Genes: PDXP